Valine, leucine and isoleucine degradation in Escherichia coli O104:H4 (strain 2009EL-2071)
Subsystem of Path2Models BMID000000142597, a genome-scale metabolic model of Escherichia coli O104:H4 (strain 2009EL-2071). It holds 19 reactions and 15 genes.
The model assigns no subsystems; reactions are grouped by the KEGG pathway of their KEGG reaction, so a group may be only a fragment of its pathway. Arrows are two-way because the pipeline did not curate directions.

1. Acetyl-CoA:acetyl-CoA C-acetyltransferase (MNXR341_i), EC 2.3.1.16, 2.3.1.9
   CoA + acetoacetyl-CoA(4-) <-> 2 acetyl-CoA(4-)  (intracellular)
   Genes: O3O_20360

2. acetyl-CoA:propanoyl-CoA 2-C-acetyltransferase (MNXR342_i), EC 2.3.1.16, 2.3.1.9
   CoA + 2-methylacetoacetyl-CoA(4-) <-> acetyl-CoA(4-) + propionyl-CoA(4-)  (intracellular)
   Genes: O3O_17850

3. 3-Hydroxyisopentyl-CoA hydro-lyase (MNXR5605_i), EC 4.2.1.17
   H2O + 3-methylbut-2-enoyl-CoA <-> 3-hydroxyisovaleryl-CoA  (intracellular)
   Genes: O3O_00700 or O3O_12125 or O3O_17845

4. (2S,3S)-3-Hydroxy-2-methylbutanoyl-CoA hydro-liase (MNXR1873_i), EC 4.2.1.17
   H2O + 2-methylbut-2-enoyl-CoA <-> (2S,3S)-3-hydroxy-2-methylbutanoyl-CoA(4-)  (intracellular)
   Genes: O3O_00700 or O3O_12125 or O3O_17845

5. (2S,3S)-3-hydroxy-2-methylbutanoyl-CoA:NAD+ oxidoreductase (MNXR2909_i), EC 1.1.1.178, 1.1.1.35
   H(+) + NADH(2-) + 2-methylacetoacetyl-CoA(4-) <-> (2S,3S)-3-hydroxy-2-methylbutanoyl-CoA(4-) + NAD(+)  (intracellular)
   Genes: O3O_00700 or O3O_17845

6. enzyme N6-(dihydrolipoyl)lysine:NAD+ oxidoreductase (MNXR60456_i), EC 1.8.1.4
   H(+) + NADH(2-) + Enzyme N6-(lipoyl)lysine <-> dihydrolipoylprotein + NAD(+)  (intracellular)
   Genes: O3O_04400 or O3O_07275 or O3O_07280 or O3O_04390 or O3O_04395

7. (S)-2-methylbutanoyl-CoA:enzyme N6-(dihydrolipoyl)lysine S-(2-methylbutanoyl)transferase (MNXR59455_i), EC 2.3.1.168
   dihydrolipoylprotein + 2-methylbutanoyl-CoA <-> CoA + [Dihydrolipoyllysine-residue (2-methylpropanoyl)transferase] S-(2-methylbutanoyl)dihydrolipoyllysine  (intracellular)
   Genes: O3O_04400

8. R07604 (MNXR60448_i), EC 1.2.4.4
   H(+) + [Dihydrolipoyllysine-residue (2-methylpropanoyl)transferase] S-(2-methylbutanoyl)dihydrolipoyllysine + Thiamine diphosphate <-> 2-Methyl-1-hydroxybutyl-TPP + Enzyme N6-(lipoyl)lysine  (intracellular)
   Genes: O3O_04400

9. R07603 (MNXR60447_i), EC 1.2.4.4
   2 H(+) + (S)-3-methyl-2-oxovalerate + Thiamine diphosphate <-> CO(2) + 2-Methyl-1-hydroxybutyl-TPP  (intracellular)
   Genes: O3O_04400

10. 3-Hydroxy-2-methylpropanoate:NAD+ oxidoreductase (MNXR2960_i), EC 1.1.1.31, 1.1.1.35
   3-hydroxy-2-isobutyrate + NAD(+) <-> H(+) + NADH(2-) + (S)-methylmalonate semialdehyde  (intracellular)
   Genes: O3O_00700 or O3O_17845

11. L-3-amino-isobutanoate:2-oxoglutarate aminotransferase (MNXR30457_i), EC 2.6.1.22
   2-oxoglutarate + (S)-3-aminoisobutyric acid zwitterion <-> L-glutamate + (S)-methylmalonate semialdehyde  (intracellular)
   Genes: O3O_19405

12. L-Valine:2-oxoglutarate aminotransferase (MNXR32586_i), EC 2.6.1.42, 2.6.1.6
   3-methyl-2-oxobutanoate + L-glutamate <-> L-valine zwitterion + 2-oxoglutarate  (intracellular)
   Genes: O3O_00325 or O3O_17585 or O3O_24680

13. L-Isoleucine:2-oxoglutarate aminotransferase (MNXR31743_i), EC 2.6.1.42, 2.6.1.67
   2-oxoglutarate + L-isoleucine zwitterion <-> (S)-3-methyl-2-oxovalerate + L-glutamate  (intracellular)
   Genes: O3O_00325

14. L-Isoleucine:oxygen oxidoreductase (deaminating) (MNXR5949_i), EC 1.4.3.2
   H2O + L-isoleucine zwitterion + dioxygen <-> NH4(+) + hydrogen peroxide + (S)-3-methyl-2-oxovalerate  (intracellular)
   Genes: O3O_00325

15. L-leucine:NAD+ oxidoreductase (deaminating) (MNXR5732_i), EC 1.4.1.9
   H(+) + NADH(2-) + NH4(+) + 4-methyl-2-oxopentanoate <-> L-leucine zwitterion + H2O + NAD(+)  (intracellular)
   Genes: O3O_00325

16. L-Leucine:2-oxoglutarate aminotransferase (MNXR31792_i), EC 2.6.1.42, 2.6.1.6, 2.6.1.67
   4-methyl-2-oxopentanoate + L-glutamate <-> L-leucine zwitterion + 2-oxoglutarate  (intracellular)
   Genes: O3O_00325

17. L-Valine:NAD+ oxidoreductase(deaminating) (MNXR14818_i), EC 1.4.1.23, 1.4.1.9
   H(+) + NADH(2-) + NH4(+) + 3-methyl-2-oxobutanoate <-> L-valine zwitterion + H2O + NAD(+)  (intracellular)
   Genes: O3O_00325 or O3O_17585 or O3O_24680

18. (R)-Methylmalonyl-CoA CoA-carbonylmutase (MNXR3604_i), EC 5.4.99.2
   succinyl-CoA(5-) <-> (R)-methylmalonyl-CoA(5-)  (intracellular)
   Genes: O3O_20765

19. (S)-3-Hydroxyisobutyryl-CoA hydro-lyase (MNXR32870_i), EC 4.2.1.17
   H2O + methacrylyl-CoA <-> (S)-3-hydroxyisobutyryl-CoA  (intracellular)
   Genes: O3O_00700 or O3O_12125 or O3O_17845

Genes: O3O_04400, O3O_07275, O3O_07280, O3O_04390, O3O_04395, O3O_20360, O3O_00700, O3O_12125, O3O_17845, O3O_00325, O3O_17585, O3O_24680, O3O_17850, O3O_20765, O3O_19405